One subsystem of Lactobacillus paracollinoides strain TMW 1.1994 (Tjmoutinho/Lactobacillus), a genome-scale metabolic model of Secundilactobacillus paracollinoides: 4 reactions and 6 genes.
The model file names no subsystems; reactions are grouped by the subsystem or pathway that their identifiers have in BiGG, VMH, KEGG or MetaCyc, so a group may be only a fragment of its pathway.

- H2O + N-Acetyl-beta-alanine <=> Acetate + beta-Alanine in the cytosol. N-Acetyl-beta-alanine amidohydrolase (EC 3.5.1.21), encoded by 240427_._20_._peg_._536.
- NADH + 2 H+ + beta-Alanine <=> H2O + NAD + 3-Aminopropanal in the cytosol. 3-aminopropanal:NAD+ oxidoreductase (EC 1.2.1.-, 1.2.1.19, 1.2.1.3), encoded by (240427_._20_._peg_._2763 or 240427_._20_._peg_._2764) or 240427_._20_._peg_._777.
- beta-Alanyl-CoA <=> NH3 + Acrylyl-CoA in the cytosol. beta-alanyl-CoA ammonia-lyase (acryloyl-CoA-forming) (EC 4.3.1.6), encoded by 240427_._20_._peg_._986.
- L-Aspartate + H+ => CO2 + beta-Alanine in the cytosol. L-aspartate 1-carboxy-lyase (beta-alanine-forming) (EC 4.1.1.11, 4.1.1.15), encoded by 240427_._20_._peg_._3243.

Subsystem: beta-Alanine metabolism